Glucosinolate biosynthesis in Chloroflexus aggregans (strain MD-66 / DSM 9485)
Subsystem of Path2Models BMID000000141602, a genome-scale metabolic model of Chloroflexus aggregans (strain MD-66 / DSM 9485). It holds 3 reactions and 4 genes.
The model assigns no subsystems; reactions are grouped by the KEGG pathway of their KEGG reaction, so a group may be only a fragment of its pathway. Arrows are two-way because the pipeline did not curate directions.

- 3-methyl-2-oxobutanoate + L-glutamate <=> L-valine zwitterion + 2-oxoglutarate in the intracellular. L-Valine:2-oxoglutarate aminotransferase (EC 2.6.1.42, 2.6.1.6), encoded by Cagg_1665 or Cagg_3219 or MetaCyc_GHS8_1687_MONOMER or MetaCyc_GHS8_3263_MONOMER.
- 2-oxoglutarate + L-isoleucine zwitterion <=> (S)-3-methyl-2-oxovalerate + L-glutamate in the intracellular. L-Isoleucine:2-oxoglutarate aminotransferase (EC 2.6.1.42, 2.6.1.67), encoded by Cagg_1665 or Cagg_3219 or MetaCyc_GHS8_1687_MONOMER or MetaCyc_GHS8_3263_MONOMER.
- 4-methyl-2-oxopentanoate + L-glutamate <=> L-leucine zwitterion + 2-oxoglutarate in the intracellular. L-Leucine:2-oxoglutarate aminotransferase (EC 2.6.1.42, 2.6.1.6, 2.6.1.67), encoded by Cagg_1665 or Cagg_3219 or MetaCyc_GHS8_1687_MONOMER or MetaCyc_GHS8_3263_MONOMER.